Pathway: Taurine and hypotaurine metabolism - Bacillus sp. FCW2
KEGG pathway bafc00430
Organism: Bacillus sp. FCW2 (Prokaryotes > Bacteria > Bacilli > Bacillus)
Genes are placed on KEGG's reference pathway by orthology. The organism may not use every step.
Only part of this genome's gene assignments is listed here.
Class: Metabolism > Metabolism of other amino acids

Reactions
* Acetyl-CoA <=> Acetyl phosphate. Acetyl-CoA + Orthophosphate <=> CoA + Acetyl phosphate (R00230, EC 2.3.1.8). Catalysed by phosphate acetyltransferase: pta (K3G25_13060).
* L-Glutamate => 2-Oxoglutarate. L-Glutamate + NAD+ + H2O <=> 2-Oxoglutarate + Ammonia + NADH + H+ (R00243, EC 1.4.1.2). Catalysed by glutamate dehydrogenase: gudB (K3G25_06915).
* Taurine => 5-L-Glutamyl-taurine. (5-L-Glutamyl)-peptide + Taurine <=> Peptide + 5-L-Glutamyl-taurine (R01687, EC 2.3.2.2). Catalysed by gamma-glutamyltranspeptidase / glutathione hydrolase: ggt (K3G25_12285), ggt (K3G25_20070).
* L-Alanine <=> Pyruvate. L-Alanine + NAD+ + H2O <=> Pyruvate + Ammonia + NADH + H+ (R00396, EC 1.4.1.1). Catalysed by alanine dehydrogenase: ald (K3G25_14235).

Modules complete in this genome
* Phosphate acetyltransferase-acetate kinase pathway, acetyl-CoA => acetate (M00579)
